# Arginine and proline metabolism - Salmonella enterica subsp. enterica serovar Tennessee
KEGG pathway senc00330
Organism: Salmonella enterica subsp. enterica serovar Tennessee (Prokaryotes > Bacteria > Enterobacteria > Salmonella)
The steps and any description are KEGG's general ones. This genome's genes are matched to them by orthology.
Class: Metabolism > Amino acid metabolism

## Arginine succinyltransferase pathway, arginine => glutamate (module M00879, complete in this genome)
1. L-Arginine => N2-Succinyl-L-arginine. Succinyl-CoA + L-Arginine <=> CoA + N2-Succinyl-L-arginine (R00832, EC 2.3.1.109). Catalysed by arginine N-succinyltransferase: SEET0819_13170.
2. N2-Succinyl-L-arginine => N2-Succinyl-L-ornithine. N2-Succinyl-L-arginine + 2 H2O <=> N2-Succinyl-L-ornithine + CO2 + 2 Ammonia (R04189, EC 3.5.3.23). Catalysed by succinylarginine dihydrolase: SEET0819_13180.
3. N2-Succinyl-L-ornithine => N-Succinyl-L-glutamate 5-semialdehyde. N2-Succinyl-L-ornithine + 2-Oxoglutarate <=> N-Succinyl-L-glutamate 5-semialdehyde + L-Glutamate (R04217, EC 2.6.1.81). Catalysed by succinylornithine aminotransferase: SEET0819_13165.
4. N-Succinyl-L-glutamate 5-semialdehyde => N-Succinyl-L-glutamate. N-Succinyl-L-glutamate 5-semialdehyde + NAD+ + H2O <=> N-Succinyl-L-glutamate + NADH + H+ (R05049, EC 1.2.1.71). Catalysed by succinylglutamic semialdehyde dehydrogenase: astD (SEET0819_13175).
5. N-Succinyl-L-glutamate => L-Glutamate. N-Succinyl-L-glutamate + H2O <=> L-Glutamate + Succinate (R00411, EC 3.5.1.96). Catalysed by succinylglutamate desuccinylase: SEET0819_13185.

## Polyamine biosynthesis, arginine => agmatine => putrescine => spermidine (module M00133, complete in this genome)
1. L-Arginine => Agmatine. L-Arginine <=> Agmatine + CO2 (R00566, EC 4.1.1.19). Catalysed by arginine decarboxylase: SEET0819_05305; arginine decarboxylase: SEET0819_22415.
2. Agmatine => Putrescine. Agmatine + H2O <=> Putrescine + Urea (R01157, EC 3.5.3.11). Catalysed by agmatinase: SEET0819_22370.
3. New starting compound: S-Adenosyl-L-methionine => S-Adenosylmethioninamine. S-Adenosyl-L-methionine + H+ <=> S-Adenosylmethioninamine + CO2 (R00178, EC 4.1.1.50). Catalysed by S-adenosylmethionine decarboxylase: SEET0819_07720.
4. S-Adenosylmethioninamine + Putrescine => Spermidine. S-Adenosylmethioninamine + Putrescine <=> 5'-Methylthioadenosine + Spermidine (R01920, EC 2.5.1.16). Catalysed by spermidine synthase: SEET0819_07725.

## Proline biosynthesis, glutamate => proline (module M00015, complete in this genome)
1. L-Glutamate => L-Glutamyl 5-phosphate. ATP + L-Glutamate <=> ADP + L-Glutamyl 5-phosphate (R00239, EC 2.7.2.11). Catalysed by glutamate 5-kinase: SEET0819_08620.
2. L-Glutamyl 5-phosphate => L-Glutamate 5-semialdehyde. L-Glutamate 5-semialdehyde + Orthophosphate + NADP+ <=> L-Glutamyl 5-phosphate + NADPH + H+ (R03313, EC 1.2.1.41). Catalysed by glutamate-5-semialdehyde dehydrogenase: SEET0819_08625.
3. L-Glutamate 5-semialdehyde <=> (S)-1-Pyrroline-5-carboxylate. L-Glutamate 5-semialdehyde <=> (S)-1-Pyrroline-5-carboxylate + H2O (R03314). Non-enzymatic.
4. (S)-1-Pyrroline-5-carboxylate <=> L-Proline. L-Proline + NADP+ <=> (S)-1-Pyrroline-5-carboxylate + NADPH + H+ (R01251, EC 1.5.1.2). Catalysed by pyrroline-5-carboxylate reductase: SEET0819_08890.

## Proline degradation, proline => glutamate (module M00970, complete in this genome)
1. L-Proline => (S)-1-Pyrroline-5-carboxylate. L-Proline + Quinone <=> (S)-1-Pyrroline-5-carboxylate + Hydroquinone (R01253, EC 1.5.5.2). Catalysed by RHH-type transcriptional regulator, proline utilization regulon repressor / proline dehydrogenase / delta 1-pyrroline-5-carboxylate dehydrogenase: putA (SEET0819_12270).
2. (S)-1-Pyrroline-5-carboxylate <=> L-Glutamate 5-semialdehyde. L-Glutamate 5-semialdehyde <=> (S)-1-Pyrroline-5-carboxylate + H2O (R03314). Non-enzymatic.
3. L-Glutamate 5-semialdehyde => L-Glutamate. L-Glutamate 5-semialdehyde + NADP+ + H2O <=> L-Glutamate + NADPH + H+ (R13148, EC 1.2.1.88). Catalysed by RHH-type transcriptional regulator, proline utilization regulon repressor / proline dehydrogenase / delta 1-pyrroline-5-carboxylate dehydrogenase: putA.

## Further reactions
- gamma-L-Glutamylputrescine => gamma-Glutamyl-gamma-aminobutyraldehyde. gamma-L-Glutamylputrescine + H2O + Oxygen <=> gamma-Glutamyl-gamma-aminobutyraldehyde + Ammonia + Hydrogen peroxide (R07415, EC 1.4.3.-). Catalysed by gamma-glutamylputrescine oxidase: SEET0819_22645.
- (S)-1-Pyrroline-5-carboxylate <=> L-Proline. L-Proline + NAD+ <=> (S)-1-Pyrroline-5-carboxylate + NADH + H+ (R01248, EC 1.5.1.2). Catalysed by pyrroline-5-carboxylate reductase: SEET0819_08890.
- L-Ornithine => Putrescine. L-Ornithine <=> Putrescine + CO2 (R00670, EC 4.1.1.17). Catalysed by ornithine decarboxylase: SEET0819_10475, SEET0819_22550.
- 4-Aminobutyraldehyde => 4-Aminobutanoate. 4-Aminobutyraldehyde + NAD+ + H2O <=> 4-Aminobutanoate + NADH + H+ (R02549, EC 1.2.1.19). Catalysed by aminobutyraldehyde dehydrogenase: SEET0819_14685.
- Putrescine => N-Acetylputrescine. Acetyl-CoA + Putrescine <=> CoA + N-Acetylputrescine (R01154, EC 2.3.1.57). Catalysed by diamine N-acetyltransferase: SEET0819_14175.
- Putrescine => 4-Aminobutyraldehyde. Putrescine + 2-Oxoglutarate <=> 4-Aminobutyraldehyde + L-Glutamate (R01155, EC 2.6.1.82). Catalysed by putrescine aminotransferase: SEET0819_23100.
- Creatinine => N-Methylhydantoin. Creatinine + H2O <=> N-Methylhydantoin + Ammonia (R02922, EC 3.5.4.21). Catalysed by cytosine/creatinine deaminase: SEET0819_00280.
- L-Glutamate 5-semialdehyde => L-Glutamate. L-Glutamate 5-semialdehyde + NAD+ + H2O <=> L-Glutamate + NADH + H+ (R00245, EC 1.2.1.88). Catalysed by RHH-type transcriptional regulator, proline utilization regulon repressor / proline dehydrogenase / delta 1-pyrroline-5-carboxylate dehydrogenase: putA.
- (S)-1-Pyrroline-5-carboxylate => L-Glutamate. (S)-1-Pyrroline-5-carboxylate + NAD+ + 2 H2O <=> L-Glutamate + NADH + H+ (R00707, EC 1.2.1.88). Catalysed by RHH-type transcriptional regulator, proline utilization regulon repressor / proline dehydrogenase / delta 1-pyrroline-5-carboxylate dehydrogenase: putA.
- L-1-Pyrroline-3-hydroxy-5-carboxylate => Hydroxyproline. Hydroxyproline + NAD+ <=> L-1-Pyrroline-3-hydroxy-5-carboxylate + NADH + H+ (R03291, EC 1.5.1.2). Catalysed by pyrroline-5-carboxylate reductase: SEET0819_08890.
- L-1-Pyrroline-3-hydroxy-5-carboxylate => Hydroxyproline. Hydroxyproline + NADP+ <=> L-1-Pyrroline-3-hydroxy-5-carboxylate + NADPH + H+ (R03293, EC 1.5.1.2). Catalysed by pyrroline-5-carboxylate reductase: SEET0819_08890.
- L-4-Hydroxyglutamate semialdehyde => L-erythro-4-Hydroxyglutamate. L-erythro-4-Hydroxyglutamate + NADH + H+ <=> L-4-Hydroxyglutamate semialdehyde + NAD+ + H2O (R05051, EC 1.2.1.88). Catalysed by RHH-type transcriptional regulator, proline utilization regulon repressor / proline dehydrogenase / delta 1-pyrroline-5-carboxylate dehydrogenase: putA.
- L-erythro-4-Hydroxyglutamate => (4R)-4-Hydroxy-2-oxoglutarate. L-erythro-4-Hydroxyglutamate + 2-Oxoglutarate <=> (4R)-4-Hydroxy-2-oxoglutarate + L-Glutamate (R05052, EC 2.6.1.1). Catalysed by aspartate aminotransferase: SEET0819_11905.
- L-1-Pyrroline-3-hydroxy-5-carboxylate => L-erythro-4-Hydroxyglutamate. L-1-Pyrroline-3-hydroxy-5-carboxylate + NAD+ + 2 H2O <=> L-erythro-4-Hydroxyglutamate + NADH + H+ (R04444, EC 1.2.1.88). Catalysed by RHH-type transcriptional regulator, proline utilization regulon repressor / proline dehydrogenase / delta 1-pyrroline-5-carboxylate dehydrogenase: putA.
- L-1-Pyrroline-3-hydroxy-5-carboxylate => L-erythro-4-Hydroxyglutamate. L-1-Pyrroline-3-hydroxy-5-carboxylate + NADP+ + 2 H2O <=> L-erythro-4-Hydroxyglutamate + NADPH + H+ (R04445, EC 1.2.1.88). Catalysed by RHH-type transcriptional regulator, proline utilization regulon repressor / proline dehydrogenase / delta 1-pyrroline-5-carboxylate dehydrogenase: putA.
- Peptide => L-Proline. Peptide + H2O <=> L-Proline + Peptide (R00135, EC 3.4.11.5). Catalysed by proline iminopeptidase: SEET0819_13550.

## Modules complete in this genome
- Polyamine biosynthesis, arginine => agmatine => putrescine => spermidine (M00133)
- Proline biosynthesis, glutamate => proline (M00015)
- Arginine succinyltransferase pathway, arginine => glutamate (M00879)
- Proline degradation, proline => glutamate (M00970)
